bin_26_metaspades (gzampieri/coco_paper): Nucleotide Metabolism
Organism: an organism or community that the file does not name
4 reactions and 4 genes.
The model file names no subsystems; reactions are grouped by the subsystem or pathway that their identifiers have in BiGG, VMH, KEGG or MetaCyc, so a group may be only a fragment of its pathway.

1. Adenylate kinase (Inorganic triphosphate), EC 2.7.4.3
   AMP + Inorganic triphosphate <=> ADP + Diphosphate  (cytosol)
   Genes: bin_26_metaspades__1_71

2. CMP deaminase, EC 3.5.4.12
   CMP + H+ + H2O => Ammonium + UMP  (cytosol)
   Genes: bin_26_metaspades__7_39

3. CTP synthase  NH3, EC 6.3.4.2
   ATP + Ammonium + UTP => ADP + CTP + 2 H+ + Phosphate  (cytosol)
   Genes: bin_26_metaspades__6_3

4. 5-Methylcytosine aminohydrolase, EC 3.5.4.1
   H+ + H2O + 5-Methylcytosine <=> Ammonium + Thymine  (cytosol)
   Genes: bin_26_metaspades__10_1

Genes: bin_26_metaspades__1_71, bin_26_metaspades__7_39, bin_26_metaspades__6_3, bin_26_metaspades__10_1